Cardiolipin Biosynthesis CL(i-12:0/13:0/18:2(9Z,11Z)/a-25:0) (SMP0305920)

Organism: Mus musculus
Category: Metabolite Pathway / Metabolic

Summary:
Cardiolipin (CL) is an important component of the inner mitochondrial membrane where it constitutes about 20% of the total lipid composition. It is essential for the optimal function of numerous enzymes that are involved in mitochondrial energy metabolism (Wikipedia). Cardiolipin biosynthesis occurs mainly in the mitochondria, but there also exists an alternative synthesis route for CDP-diacylglycerol that takes place in the endoplasmic reticulum. This second route may supplement this pathway. All membrane-localized enzymes are coloured dark green in the image. First, dihydroxyacetone phosphate (or glycerone phosphate) from glycolysis is used by the cytosolic enzyme glycerol-3-phosphate dehydrogenase [NAD(+)] to synthesize sn-glycerol 3-phosphate. Second, the mitochondrial outer membrane enzyme glycerol-3-phosphate acyltransferase esterifies an acyl-group to the sn-1 position of sn-glycerol 3-phosphate to form 1-acyl-sn-glycerol 3-phosphate (lysophosphatidic acid or LPA). Third, the enzyme 1-acyl-sn-glycerol-3-phosphate acyltransferase converts LPA into phosphatidic acid (PA or 1,2-diacyl-sn-glycerol 3-phosphate) by esterifying an acyl-group to the sn-2 position of the glycerol backbone. PA is then transferred to the inner mitochondrial membrane to continue cardiolipin synthesis. Fourth, magnesium-dependent phosphatidate cytidylyltransferase catalyzes the conversion of PA into CDP-diacylglycerol. Fifth, CDP-diacylglycerol--glycerol-3-phosphate 3-phosphatidyltransferase synthesizes phosphatidylglycerophosphate (PGP). Sixth, phosphatidylglycerophosphatase and protein-tyrosine phosphatase dephosphorylates PGP to form phosphatidylglycerol (PG). Last, cardiolipin synthase catalyzes the synthesis of cardiolipin by transferring a phosphatidyl group from a second CDP-diacylglycerol to PG. It requires a divalent metal cation cofactor.

Reactions among these elements:
1. Dihydroxyacetone phosphate + NADH => Glycerol 3-phosphate + NAD; catalysed by Glycerol-3-phosphate dehydrogenase [NAD(+)], cytoplasmic (Gpd1)
2. Isododecanoyl-CoA + Glycerol 3-phosphate => Coenzyme A + LysoPA(i-12:0/0:0); catalysed by Glycerol-3-phosphate acyltransferase

Proteins:
Glycerol-3-phosphate dehydrogenase [NAD(+)], cytoplasmic (Gpd1, P13707); Glycerol-3-phosphate dehydrogenase [NAD(+)], cytoplasmic (Gpd1, Q5DTS5); 1-Acyl-sn-glycerol-3-phosphate acyltransferase epsilon (Agpat5, Q9D1E8); 1-acyl-sn-glycerol-3-phosphate acyltransferase epsilon (Agpat5, Q8CGN6); Phosphatidate cytidylyltransferase 2 (Cds2, Q99L43); Phosphatidate cytidylyltransferase 2 (Cds2, Q6NSU1); CDP-diacylglycerol--glycerol-3-phosphate 3-phosphatidyltransferase, mitochondrial (Pgs1, Q8BHF7); CDP-diacylglycerol--glycerol-3-phosphate 3-phosphatidyltransferase, mitochondrial (Pgs1, Q8R4R7); Phosphatidylglycerophosphatase and protein-tyrosine phosphatase 1 (Ptpmt1, Q66GT5); Phosphatidylglycerophosphatase and protein-tyrosine phosphatase 1 (Ptpmt1, Q9D622); Glycerol-3-phosphate acyltransferase; Cardiolipin synthase

Genes in the diagram:
Gpam, Crls1

Metabolites:
CDP-DG(18:2(9Z,11Z)/a-25:0); Coenzyme A; Cytidine monophosphate; Cytidine triphosphate; Dihydroxyacetone phosphate; Glycerol 3-phosphate; Hydrogen Ion; Isododecanoyl-CoA; LysoPA(i-12:0/0:0); NAD; NADH; PG(16:0/16:0); Phosphate; Pyrophosphate; Tridecanoyl-CoA; Water

References:
PMID 3027100, PMID 3755721, PMID 3015943, PMID 1721057, PMID 16682971, PMID 16141072